895_or_mb1_mdr_rdr_dp_mb2_lib_bz_fix (JorgeAEP/JorgeEspejel_MasterThesis), a genome-scale metabolic model of an organism or community that the file does not name: subsystems with one or two reactions
The model file names no subsystems; reactions are grouped by the subsystem or pathway that their identifiers have in BiGG, VMH, KEGG or MetaCyc, so a group may be only a fragment of its pathway.

1 2 Propanediol Catabolism
- (R)-Propane-1,2-diol → H2O + Propanal in the cytosol. R Propane 1 2 diol dehydratase, no gene assigned.

Pantothenate and CoA biosynthesis
- 2-Dehydropantoate ⇌ 3-Methyl-2-oxobutanoate + Formaldehyde in the cytosol. 2-dehydropantoate formaldehyde-lyase (3-methyl-2-oxobutanoate-forming) (EC 2.1.2.11, 4.1.2.12), encoded by OKGECE_03739.

Alanine, aspartate and glutamate metabolism
- 2-Oxoglutarate + Beta-Alanine ⇌ L-Glutamate + Malonate semialdehyde in the cytosol. 3-Aminopropanoate 2-oxoglutarate aminotransferase, no gene assigned.

Benzoate degradation
- CoA + 3-Oxoadipyl-CoA → Acetyl-CoA + Succinyl-CoA in the cytosol. 3-oxoadipyl-CoA thiolase (EC 2.3.1.16, 2.3.1.174), encoded by OKGECE_00248 or OKGECE_00781.

Urea cycle and metabolism of amino groups
- 4-Aminobutanal + H2O + NADP+ ⇌ 4-Aminobutanoate + 2 H+ + NADPH in the cytosol. 4-Aminobutyraldehyde:NAD+ oxidoreductase (EC 1.2.1.3), encoded by OKGECE_03134 or OKGECE_03295.

Cofactor and Prosthetic Group Biosynthesis, Thiamine Metabolism
- 4-Hydroxy-benzyl alcohol + NAD+ ⇌ 4-Hydroxybenzaldehyde + H+ + NADH in the cytosol. 4 hydroxy benzyl alcohol dehydrogenase, no gene assigned.

Amino acid metabolism: Valine, Leucine and Isoleucine biosynthesis
- 2-(alpha-Hydroxyethyl)thiamine diphosphate + Pyruvate → (S)-2-Acetolactate + Thiamine diphosphate in the cytosol. Acetolactate synthase (step 2), encoded by OKGECE_01652 or OKGECE_01653.

Alternate Carbon, Butanediol Metabolism
- R Acetoin + CoA + NAD+ → Acetaldehyde + Acetyl-CoA + H+ + NADH in the cytosol. Acetoin dehydrogenase, encoded by OKGECE_01132.

Coenzymes and prosthetic groups
- 5-amino-1-(5-phospho-D-ribosyl)imidazole + H2O → 4-Amino-5-hydroxymethyl-2-methylpyrimidine + Glycolaldehyde + 0.5 O2 + Phosphate in the cytosol. 4 amino 5 hydroxymethyl 2 methylpyrimidine synthetase, encoded by OKGECE_03221.

Purine metabolism (De novo)
- 5-amino-1-(5-phospho-D-ribosyl)imidazole + ATP + CO2 + H2O → 5-amino-1-(5-phospho-D-ribosyl)imidazole-4-carboxylate + ADP + 2 H+ + Phosphate in the cytosol. Phosphoribosylaminoimidazole carboxylase  ATP dependent, encoded by OKGECE_02822 and OKGECE_02823.

TCA cycle
- Dihydrolipoamide + NAD+ → H+ + Lipoamide + NADH in the cytosol. Pyruvate dehydrogenase (dihydrolipoamide dehydrogenase) reversible (EC 1.8.1.4), encoded by OKGECE_00836 or OKGECE_03602.
- 2-Oxoglutarate + H+ + Lipoamide ⇌ CO2 + S Succinyldihydrolipoamide in the cytosol. Oxoglutarate dehydrogenase (lipoamide) (EC 1.2.4.2), encoded by OKGECE_03600.

Glycerolipid metabolism
- D-Glyceraldehyde + H+ + NADPH ⇌ Glycerol + NADP+ in the cytosol. Alcohol dehydrogenase  glycerol  NADP (EC 1.1.1.2, 1.1.1.21, 1.1.1.372, 1.1.1.72), encoded by OKGECE_02205 or OKGECE_03080.
- D-Glyceraldehyde + H2O + NAD+ → (R)-Glycerate + 2 H+ + NADH in the cytosol. D-Glyceraldehyde dehydrogenase (EC 1.2.1.3), encoded by OKGECE_00257 or OKGECE_03134 or OKGECE_03295.

Carbohydrate Metabolism
- N-Acetyl-D-mannosamine + ATP → N-Acetyl-D-mannosamine 6-phosphate + ADP + H+ in the cytosol. N-acetyl-D-mannosamine kinase, encoded by OKGECE_01230.
- Alpha D-glucose ⇌ D-Glucose in the cytosol. Aldose 1-epimerase (EC 5.1.3.3), encoded by OKGECE_02921.

Ubiquinone Biosynthesis
- 2-Demethylmenaquinone 8 + S-Adenosyl-L-methionine + H+ → S-Adenosyl-L-homocysteine + Menaquinol 8 in the cytosol. S-adenosylmethione:2-demthylmenaquinone methyltransferase (menaquinone 8), encoded by OKGECE_01717.

Cofactor and Prosthetic Group Biosynthesis, Pantothenate and CoA Biosynthesis
- ATP + H+ + Pantetheine 4'-phosphate → Dephospho-CoA + Diphosphate in the cytosol. ATP:pantetheine-4'-phosphate adenylyltransferase (EC 2.7.7.3), encoded by OKGECE_00775.

Urea cycle/amino group metabolism
- L-Arginine + H2O → Urea + Ornithine in the cytosol. Arginase (EC 3.5.3.1), no gene assigned.

ATP-driven transport
- L-Arginine [extracellular space] + ATP [cytosol] + H2O [cytosol] → ADP [cytosol] + L-Arginine [cytosol] + H+ [cytosol] + Phosphate [cytosol]. L-arginine transport via ABC system (EC 3.6.3.21), encoded by OKGECE_00370.

Cell Envelope Biosynthesis, Cellulose Metabolism
- Cellobiose + H2O → 2 D-Glucose in the periplasm. Beta glucosidase  periplasmic, encoded by OKGECE_03156.

ROS Detoxification
- 2 Hydrogen peroxide → 2 H2O + O2 in the cytosol. Catalase (EC 1.11.1.21, 1.11.1.6), encoded by OKGECE_00073 or OKGECE_00442 or OKGECE_00689 or OKGECE_02658.
- 2 H+ + 2 Superoxide anion → Hydrogen peroxide + O2 in the cytosol. Superoxide dismutase (EC 1.15.1.1), encoded by OKGECE_01537 or OKGECE_01907.

Cellulose Metabolism
- Cellulose (n=6 repeating units) + 2 H2O → 3 Cellobiose in the cytosol. Celluase, no gene assigned.

Oxidoreduction of electron transfer metabolites
- H2O + Carbon monoxide + Oxidized ferredoxin → CO2 + 2 H+ + Reduced ferredoxin in the cytosol. CO2FO, encoded by OKGECE_00086.
- H+ + NADPH + Succinyl-CoA ⇌ CoA + NADP+ + Succinic semialdehyde in the cytosol. Succinyl-coA reductase (NADPH) (EC 1.2.1.76), encoded by OKGECE_03126.

Carbon metabolism
- Carbon monoxide + 2 Oxidized ferredoxin + H2O ⇌ CO2 + 2 Reduced ferredoxin + 2 H+ in the cytosol. MNXR26399, encoded by OKGECE_00493 and OKGECE_00494.

Energy Metabolism
- 2 Ferrocytochrome C [cytosol] + 4 H+ [cytosol] + 0.5 O2 [cytosol] → 2 Ferricytochrome c [cytosol] + H2O [cytosol] + 2 H+ [periplasm]. Cytochrome-c oxidase (2 protons translocated) periplasm (EC 1.9.3.1), encoded by OKGECE_00569.
- 2 Ferricytochrome c [cytosol] + H+ [cytosol] + Menaquinol 8 [cytosol] → 2 Ferrocytochrome C [cytosol] + 3 H+ [periplasm] + Menaquinone 8 [cytosol]. Menaquinone cytochrome oxidoreductase (periplasmic) 3 proton translocated / 2e-, no gene assigned.

Fatty acid biosynthesis
- 2 H+ + 2 NADPH + 2 O2 + Phosphatidylethanolamine (dihexadecanoyl, n-C16:0) → 4 H2O + 2 NADP+ + Phosphatidylethanolamine (dihexadec-9enoyl, n-C16:1) in the cytosol. PE160 desaturase  pe C160  pe C161d9, no gene assigned.

Transport of unknown mechanism
- 2,3-Dihydroxybenzoate [cytosol] + H+ [cytosol] → 2,3-dihydroxybenzoate [extracellular space]. DH23t, no gene assigned.

Folate biosynthesis
- Dihydroneopterin → 2 Amino 4 hydroxy 6 hydroxymethyl 7 8 dihydropteridine + Glycolaldehyde in the cytosol. Dihydroneopterin aldolase, encoded by OKGECE_00665.
- 2 Amino 4 hydroxy 6 hydroxymethyl 7 8 dihydropteridine + 4-Aminobenzoate → Dihydropteroate + H2O in the cytosol. Dihydropteroate synthase, encoded by OKGECE_02753.

Alternate Carbon, Ascorbate and Aldarate Metabolism
- 2 5 Dioxopentanoate + H2O + NADP+ ⇌ 2-Oxoglutarate + 2 H+ + NADPH in the cytosol. Ketoglutarate semialdehyde dehydrogenase, encoded by OKGECE_02926.
- D-Glucuronate + H2O + NAD+ ⇌ D-Glucarate + 2 H+ + NADH in the cytosol. Glucoronate dehydrogenase, no gene assigned.

Formaldehyde Metabolism
- 2 Formaldehyde + H2O → Formate + H+ + Methanol in the cytosol. Formaldehyde dismutase, encoded by OKGECE_00653.

Methane metabolism
- Formate + NAD+ → CO2 + NADH in the cytosol. Formate dehydrogenase (EC 1.2.1.2), encoded by OKGECE_01585 or (OKGECE_00655 and OKGECE_00656 and OKGECE_00657).

Phosphate and sulfur
- O2 + Flavin mononucleotide reduced + Hexanesulfonate → FMN + H+ + H2O + Sulfite + Hexanal in the cytosol. FMN dependent monooxygenase  hexanesulfonate, no gene assigned.
- O2 + Taurine + Flavin mononucleotide reduced → FMN + H+ + H2O + Sulfite + Aminoacetaldehyde C2H5NO in the cytosol. FMN dependent monooxygenase  taurine, no gene assigned.

PEP-dependent transporter
- L-fuculose [extracellular space] + Phosphoenolpyruvate [cytosol] → L-Fuculose 1-phosphate [cytosol] + Pyruvate [cytosol]. FUCpts, no gene assigned.

Glycolysis
- D-Gluconate [periplasm] + Ubiquinone-8 [cytosol] ⇌ 2-Dehydro-D-gluconate [periplasm] + Ubiquinol-8 [cytosol]. Gluconate 2 dehydrogenase  periplasm, encoded by OKGECE_00879.

Mannan Metabolism
- Galactomannan(n=4 repeat units mannose, alpha-1,4 man) + 3 H2O → D-Galactose + 3 D-Mannose in the cytosol. Hydrolysis of galactomannan, encoded by OKGECE_00610.

One carbon pool by folate
- S Aminomethyldihydrolipoylprotein + 5,6,7,8-Tetrahydrofolate → Dihydrolipolprotein + 5,10-Methylenetetrahydrofolate + Ammonium in the cytosol. Glycine cleavage complex (EC 2.1.2.10), encoded by OKGECE_01932.

Glucan Metabolism
- Beta-1,3/1,4-glucan (Barley, n=4, Glc beta1->3,4 Glc) + 3 H2O → 4 D-Glucose in the cytosol. Glucan hydrolysis by beta-1,4- and beta-1,3 glucosidase, encoded by OKGECE_00611 or OKGECE_02704 or OKGECE_03603.
- Beta-1,3/1,4-glucan (Barley, n=6, Glc beta1->3,4 Glc) + 5 H2O → 6 D-Glucose in the cytosol. Glucan hydrolysis by beta-1,4- and beta-1,3 glucosidase, encoded by OKGECE_00611 or OKGECE_02704 or OKGECE_03603.

Glutathione metabolism
- 2 Reduced glutathione + Hydrogen peroxide → Oxidized glutathione + 2 H2O in the cytosol. Glutathione peridoxase (EC 1.11.1.9), encoded by OKGECE_01311.
- Reduced glutathione + H2O → Cys Gly + L-Glutamate in the cytosol. Glutathione hydralase (periplasmic) (EC 3.4.19.13), encoded by OKGECE_02689.

Polyprenyl Metabolism
- 2-C-methyl-D-erythritol 2,4-cyclodiphosphate + 2 Reduced ferredoxin → H2O + 2 Oxidized ferredoxin + Hmbpp c in the cytosol. HMEDS, no gene assigned.
- 2 H+ + NADH + Hmbpp c → H2O + Isopentenyl diphosphate + NAD+ in the cytosol. HMEDR, encoded by OKGECE_01936.

Sulfite metabolism
- Mercaptopyruvate + Sulfite → Pyruvate + Thiosulfate in the cytosol. 3-Mercaptopyruvate:Cyanide Sulfurtransferase, no gene assigned.

Fatty acid elongation
- Acetyl-CoA + 20 H+ + 7 Malonyl CoA + 14 NADPH → 7 CO2 + 8 CoA + 6 H2O + Hexadecanoate (n-C16:0) + 14 NADP+ in the cytosol. B-ketoacyl synthetase (palmitate, n-C16:0) (EC 2.3.1.41, 2.3.1.85), encoded by OKGECE_01289 or (OKGECE_01289 and OKGECE_03705).

Laminarine Metabolism
- H2O + Laminaribiose → 2 D-Glucose in the cytosol. Laminaribiase, encoded by OKGECE_00611 or OKGECE_02704.

Fructose and mannose metabolism
- GTP + H+ + D-Mannose 1-phosphate → GDP-D-mannose + Diphosphate in the cytosol. Mannose 1 phosphate guanylyltransferase (EC 2.7.7.13), encoded by OKGECE_00703 or OKGECE_01244 or OKGECE_03631.
- NAD+ + D-Sorbitol → D-Fructose + H+ + NADH in the cytosol. D sorbitol dehydrogenase  D fructose producing (EC 1.1.1.14, 1.1.1.15), encoded by OKGECE_01113.

Cofactor and Prosthetic Group Biosynthesis, Terpenoid backbone biosynthesis
- 2-C-methyl-D-erythritol 4-phosphate + CTP + H+ → 4-(cytidine 5'-diphospho)-2-C-methyl-D-erythritol + Diphosphate in the cytosol. 2-C-methyl-D-erythritol 4-phosphate cytidylyltransferase, no gene assigned.

Cysteine and methionine metabolism
- L-Methionine ⇌ D-Methionine in the cytosol. METRR, encoded by OKGECE_03104.

Inositol phosphate metabolism
- D-Glucose 6-phosphate → 1D-myo-Inositol 1-phosphate in the cytosol. Myo Inositol 1 phosphate synthase (EC 5.5.1.4), encoded by OKGECE_03733.

Nicotinate and nicotinamide metabolism
- H+ + Nicotinate + 5-Phospho-alpha-D-ribose 1-diphosphate ⇌ Nicotinate D-ribonucleotide + Diphosphate in the cytosol. NAPRTase (rev) (EC 2.4.2.11), encoded by OKGECE_02550.

Other
- H+ + Ammonia ⇌ Ammonium in the cytosol. Ammomnium proton dissociation, spontaneous (no gene).

Biomass and maintenance functions
- ATP + H2O → ADP + H+ + Phosphate in the cytosol. Nucleoside-triphosphatase (ATP) (EC 3.6.1.15, 3.6.1.3, 3.6.1.5, 3.6.1.8, 3.6.3.1, 3.6.3.10, 3.6.3.11, 3.6.3.12, 3.6.3.14, 3.6.3.15, 3.6.3.16, 3.6.3.17, 3.6.3.18, 3.6.3.19, 3.6.3.2, 3.6.3.20, 3.6.3.21, 3.6.3.22, 3.6.3.23, 3.6.3.24, 3.6.3.25, 3.6.3.26, 3.6.3.27, 3.6.3.28, 3.6.3.29, 3.6.3.3, 3.6.3.30, 3.6.3.31, 3.6.3.32, 3.6.3.33, 3.6.3.34, 3.6.3.35, 3.6.3.36, 3.6.3.37, 3.6.3.38, 3.6.3.39, 3.6.3.4, 3.6.3.40, 3.6.3.41, 3.6.3.42, 3.6.3.43, 3.6.3.44, 3.6.3.46, 3.6.3.47, 3.6.3.48, 3.6.3.49, 3.6.3.5, 3.6.3.50, 3.6.3.51, 3.6.3.52, 3.6.3.53, 3.6.3.54, 3.6.3.6, 3.6.3.7, 3.6.3.8, 3.6.3.9, 3.6.4.1, 3.6.4.10, 3.6.4.11, 3.6.4.12, 3.6.4.13, 3.6.4.2, 3.6.4.3, 3.6.4.4, 3.6.4.5, 3.6.4.6, 3.6.4.7, 3.6.4.8, 3.6.4.9), encoded by OKGECE_00738.
- ATP + H2O → ADP + H+ + Phosphate in the cytosol. ATP maintenance requirement (EC 3.6.1.15, 3.6.1.3, 3.6.1.5), no gene assigned.

D-Arginine and D-ornithine metabolism
- Ornithine → D-Ornithine in the cytosol. ORNR, encoded by OKGECE_03104.

Porphyrin and chlorophyll metabolism
- Dihydrosirohydrochlorin + NADP+ → NADPH + Sirohydrochlorin + H+ in the cytosol. PC2DHG, encoded by OKGECE_01859.

Aromatic Compounds Degradation, Homogentisate pathway
- O2 + L-Phenylalanine + Tetrahydromonapterin → Dihydromonapterin + H2O + L-Tyrosine in the cytosol. L Phenylalanine tetrahydrobiopterinoxygen oxidoreductase  Tetrahydromonapterin, encoded by OKGECE_03585.

Amino acid metabolism: Proline and Arginine metabolism
- 2-Oxoglutarate + O2 + L-Proline → Trans 4 Hydroxy L proline + CO2 + Succinate in the cytosol. Prolyl 4-hydroxylase (EC 1.14.11.2), encoded by OKGECE_01612.

Pyridoxine Metabolism
- 2 Hydrogen peroxide + Pyridoxamine → 2 H2O + Ammonium + 0.5 O2 + Pyridoxal in the cytosol. Pyridoxal oxidase (EC 1.4.3.5), encoded by OKGECE_00398.

Energy Production and Conversion
- ATP + D-Ribulose → ADP + D-Ribulose 5-phosphate + H+ in the cytosol. D-ribulokinase (reversible), no gene assigned.

Glycogen and sucrose metabolism
- D-Fructose 6-phosphate + UDPglucose → H+ + Sucrose 6-phosphate + UDP in the cytosol. Sucrose phosphate synthase (EC 2.4.1.14), encoded by OKGECE_03324.

Aminosugar metabolism
- H2O + UDP-N-acetyl-D-glucosamine ⇌ N-Acetyl-D-mannosamine + H+ + UDP in the cytosol. UDP-N-acetyl-D-glucosamine 2-epimerase (Hydrolysis) (EC 3.2.1.183, 5.1.3.14, 5.1.3.7), encoded by OKGECE_01727.
- UDP-N-acetyl-D-glucosamine ⇌ UDP-N-acetyl-D-galactosamine in the cytosol. UDP-N-acetylglucosamine 4-epimerase (EC 5.1.3.2, 5.1.3.7), no gene assigned.

Cell Wall/Membrane/Envelope Metabolism
- N-Acetyl-D-glucosamine 1-phosphate + UTP + H+ → Diphosphate + UDP-N-acetyl-D-glucosamine in the cytosol. UDP-N-acetylglucosamine diphosphorylase, encoded by OKGECE_00967.
- Phosphoenolpyruvate + UDP-N-acetyl-D-glucosamine → Phosphate + UDP-N-acetyl-3-O-(1-carboxyvinyl)-D-glucosamine in the cytosol. UDP-N-acetylglucosamine 1-carboxyvinyltransferase, encoded by OKGECE_03195.

Lipopolysaccharide biosynthesis
- H2O + UDP-2,3-bis(3-hydroxytetradecanoyl)glucosamine → 2 H+ + 2,3-Bis(3-hydroxytetradecanoyl)-beta-D-glucosaminyl 1-phosphate + UMP in the cytosol. UDDH23, no gene assigned.